BR_RA (itsamit/BovineGut): Isoquinoline alkaloid biosynthesis
Organism: an organism or community that the file does not name
4 reactions and 2 genes.
The model file names no subsystems; reactions are grouped by the subsystem or pathway that their identifiers have in BiGG, VMH, KEGG or MetaCyc, so a group may be only a fragment of its pathway.

- (S)-Coclaurine + S-Adenosyl-L-methionine <-> (S)-N-Methylcoclaurine + S-Adenosyl-homocysteine + H+ in the c0br. S-adenosyl-L-methionine:(S)-coclaurine-N-methyltransferase (EC 2.1.1.115, 2.1.1.140), encoded by fig|6666666.1104739.peg.97.
- Isocorypalmine + 2 O2 + H+ <-> Columbamine + 2 H2O2 in the c0br. (S)-Tetrahydrocolumbamine:oxigen oxidoreductase (EC 1.3.3.8), encoded by fig|6666666.1104739.peg.1616.
- Tetrahydropalmatine + 2 O2 + H+ <-> Palmatine + 2 H2O2 in the c0br. tetrahydropalmatine:oxygen oxidoreductase (EC 1.3.3.8), encoded by fig|6666666.1104739.peg.1616.
- (S)-Canadine + 2 O2 + H+ <-> Berberine + 2 H2O2 in the c0br. (S)-Tetrahydroberberine:oxigen oxidoreductase (EC 1.3.3.8), encoded by fig|6666666.1104739.peg.1616.